1776.13 (emmamglass/ProbioticsAndWomensHealth): Valine, leucine and isoleucine biosynthesis
Organism: Mycolicibacterium flavescens
17 reactions and 13 genes.
The model file names no subsystems; reactions are grouped by the subsystem or pathway that their identifiers have in BiGG, VMH, KEGG or MetaCyc, so a group may be only a fragment of its pathway.
The model names genes by KEGG entries, such as msa:Mycsm_04004. These are probably homologs, not this organism's own genes.

1. (S)-2-acetolactate pyruvate-lyase (carboxylating) (rxn30334_c), EC 2.2.1.6, 4.1.3.18
   2 Pyruvate + H+ => CO2 + (2S)-2-hydroxy-2-methyl-3-oxobutanoate  (cytosol)
   Genes: msa:Mycsm_04004 or mphl:MPHLCCUG_02036 or mmc:Mmcs_1907 or mdx:BTO20_28150 or mmc:Mmcs_4396

2. (R)-2,3-Dihydroxy-3-methylbutanoate:NADP+ oxidoreductase (isomerizing) (rxn35351_c), EC 1.1.1.86
   NADPH + H+ + (2S)-2-hydroxy-2-methyl-3-oxobutanoate <=> (2R)-2,3-dihydroxy-3-methylbutanoate + NADP  (cytosol)
   Genes: msa:Mycsm_02244

3. (R)-2,3-Dihydroxy-3-methylbutanoate hydro-lyase (rxn35527_c), EC 4.2.1.9
   (2R)-2,3-dihydroxy-3-methylbutanoate => H2O + 3-Methyl-2-oxobutanoate  (cytosol)
   Genes: mjl:Mjls_0136

4. 2-Isopropylmalate Synthase (rxn30151_c), EC 2.3.3.13, 4.1.3.12
   H2O + Acetyl-CoA + 3-Methyl-2-oxobutanoate => 2-Isopropylmalate + CoA + H+  (cytosol)
   Genes: mmc:Mmcs_4898 or sen:SACE_5707

5. Isopropylmalate Isomerase (rxn27543_c), EC 4.2.1.33
   2-Isopropylmalate <=> 2-Isopropylmaleate + H2O  (cytosol)
   Genes: msa:Mycsm_02257 or mphl:MPHLCCUG_02060

6. Isopropylmalate Isomerase (rxn33015_c), EC 4.2.1.33
   3-Isopropylmalate <=> H2O + 2-Isopropylmaleate  (cytosol)
   Genes: msa:Mycsm_02257 or mphl:MPHLCCUG_02060

7. Valine--Pyruvate Aminotransferase (rxn29946_c), EC 2.6.1.66
   Pyruvate + L-Valine <=> L-Alanine + 3-Methyl-2-oxobutanoate  (cytosol)
   Genes: mjl:Mjls_0428

8. (S)-2-Acetolactate methylmutase (rxn32500_c), EC 1.1.1.86, 5.4.99.3
   (2S)-2-hydroxy-2-methyl-3-oxobutanoate <=> 2-Oxo-3-hydroxyisovalerate  (cytosol)
   Genes: msa:Mycsm_02244

9. (R)-2,3-Dihydroxy-3-methylbutanoate:NADP+ oxidoreductase (rxn31783_c), EC 1.1.1.86
   NADP + 2,3-Dihydroxy-isovalerate <=> NADPH + H+ + 2-Oxo-3-hydroxyisovalerate  (cytosol)
   Genes: msa:Mycsm_02244

10. (R)-2,3-Dihydroxy-3-methylpentanoate:NADP+ oxidoreductase (rxn31982_c), EC 1.1.1.86
   2,3-Dihydroxy-3-methylvalerate + NADP <=> NADPH + H+ + (R)-3-Hydroxy-3-methyl-2-oxopentanoate  (cytosol)
   Genes: msa:Mycsm_02244

11. (S)-2-Aceto-2-hydroxybutanoate:NADP+ oxidoreductase (isomerizing) (rxn32798_c), EC 1.1.1.86, 5.4.99.3
   2-Aceto-2-hydroxybutanoate <=> (R)-3-Hydroxy-3-methyl-2-oxopentanoate  (cytosol)
   Genes: msa:Mycsm_02244

12. Dihydroxy-Acid Dehydratase (rxn27818_c), EC 4.2.1.9
   2,3-Dihydroxy-3-methylvalerate => H2O + 3MOP  (cytosol)
   Genes: mjl:Mjls_0136

13. (2R,3S)-3-isopropylmalate:NAD+ oxidoreductase (rxn37956_c), EC 1.1.1.85
   3-Isopropylmalate + NAD <=> 2-isopropyl-3-oxosuccinate + NADH + H+  (cytosol)
   Genes: mdx:BTO20_23480

14. (R)-2-Methylmalate Hydro-Lyase (rxn32196_c), EC 4.2.1.35
   D-Citramalate <=> H2O + Citraconate  (cytosol)
   Genes: msa:Mycsm_02257 or mphl:MPHLCCUG_02060

15. 2-methylmaleate hydratase (rxn33387_c)
   Citraconate + H2O <=> D-erythro-3-Methylmalate  (cytosol)
   Genes: msa:Mycsm_02257 or mphl:MPHLCCUG_02060

16. (2R,3S)-3-methylmalate:NAD+ oxidoreductase (rxn32091_c), EC 1.1.1.85
   D-erythro-3-Methylmalate + NAD => NADH + CO2 + 2-Oxobutyrate  (cytosol)
   Genes: mdx:BTO20_23480

17. Acetolactate Synthase (rxn27667_c), EC 2.2.1.6
   Pyruvate + H+ + 2-Oxobutyrate <=> CO2 + 2-Aceto-2-hydroxybutanoate  (cytosol)
   Genes: msa:Mycsm_04004 or mphl:MPHLCCUG_02036 or mmc:Mmcs_1907 or mdx:BTO20_28150 or mmc:Mmcs_4396

Genes: msa:Mycsm_04004, mphl:MPHLCCUG_02036, mmc:Mmcs_1907, mdx:BTO20_28150, mmc:Mmcs_4396, msa:Mycsm_02244, mmc:Mmcs_4898, sen:SACE_5707, mjl:Mjls_0136, mdx:BTO20_23480, msa:Mycsm_02257, mphl:MPHLCCUG_02060, mjl:Mjls_0428